Bacillus subtilis subsp. subtilis str. 168_GCF_032681245.1.seed (wupeng1998/PEAR): Inositol phosphate metabolism
Organism: Bacillus subtilis subsp. subtilis str. 168
6 reactions and 5 genes.
The model file names no subsystems; reactions are grouped by the subsystem or pathway that their identifiers have in BiGG, VMH, KEGG or MetaCyc, so a group may be only a fragment of its pathway.

1. 1D-myo-Inositol 1-phosphate phosphohydrolase (rxn00881_c0), EC 3.1.3.25
   H2O + Inositol 1-phosphate -> Phosphate + L-Inositol  (cytosol)
   Genes: WP_003232297.1

2. ATP:5-dehydro-2-deoxy-D-gluconate 6-phosphotransferase (rxn03023_c0), EC 2.7.1.92
   ATP + 5-Dehydro-2-deoxy-D-gluconate -> ADP + H+ + DKHP  (cytosol)
   Genes: WP_003243753.1

3. 2-Deoxy-5-keto-D-gluconic acid 6-phosphate Dihydroxyacetone phosphate-lyase (rxn01176_c0), EC 4.1.2.29
   DKHP <-> Glycerone-phosphate + 3-Oxopropanoate  (cytosol)
   Genes: WP_003242766.1

4. 5-Deoxy-glucuranate isomerase (rxn12146_c0), EC 5.3.1.-
   5-Deoxy glucuronic acid <-> DKH  (cytosol)
   Genes: WP_003243247.1

5. 1D-myo-Inositol 4-phosphate phosphohydrolase (rxn00882_c0), EC 3.1.3.25
   H2O + Inositol 4-phosphate -> Phosphate + L-Inositol  (cytosol)
   Genes: WP_003232297.1

6. 2,4,6/3,5-Pentahydroxycyclohexanone hydro-lyase (rxn02007_c0), EC 4.2.1.44
   2-Inosose -> H2O + DKDI  (cytosol)
   Genes: WP_003227062.1